One subsystem of Halo_GEM_v1.2 (Halo-GEM), a genome-scale metabolic model of an organism that the file does not name: 8 reactions and 10 genes.

- H2O + Inorganic triphosphate -> Phosphate + Diphosphate + H+ in the cytosol. Inorganic triphosphatase (EC 3.6.1.25), encoded by TD01GL002927 or TD01GL000541 or TD01GL000768 or TD01GL002040.
- H2O + Diphosphate -> 2 Phosphate + H+ in the cytosol. Inorganic diphosphatase (EC 3.6.1.1), encoded by TD01GL002927 or TD01GL000541 or TD01GL002040.
- Isocitrate -> Glyoxylate + Succinate in the cytosol. Isocitrate lyase (EC 4.1.3.1), encoded by TD01GL001099.
- Acetyl-CoA + H2O + Glyoxylate -> CoA + L-Malate + H+ in the cytosol. Malate synthase (EC 2.3.3.9), encoded by TD01GL003666.
- L-Malate + NAD+ -> CO2 + NADH + Pyruvate in the cytosol. Malic enzyme (NAD) (EC 1.1.1.38, 1.1.1.39), encoded by TD01GL003214.
- L-Malate + NADP+ -> CO2 + NADPH + Pyruvate in the cytosol. Malic enzyme (NADP) (EC 1.1.1.40), encoded by TD01GL003103.
- ATP + Oxaloacetate -> ADP + CO2 + Phosphoenolpyruvate in the cytosol. Phosphoenolpyruvate carboxykinase (EC 4.1.1.49), encoded by TD01GL002559.
- CO2 + H2O + Phosphoenolpyruvate -> Phosphate + Oxaloacetate + H+ in the cytosol. Phosphoenolpyruvate carboxylase (EC 4.1.1.31), encoded by TD01GL002218.

Subsystem: Anaplerotic Reactions